BC05_46 (blhansen/GEM_method_review): Steroid Metabolism
Organism: an organism or community that the file does not name
7 reactions and 10 genes.
The model file names no subsystems; reactions are grouped by the subsystem or pathway that their identifiers have in BiGG, VMH, KEGG or MetaCyc, so a group may be only a fragment of its pathway.

1. Estrogen sulfotransferase (ESTSULT), EC 2.8.2.4
   Estrone cytosol + 3'-phosphonato-5'-adenylyl sulfate(4-) → estrone 3-sulfate(1-) + proton + adenosine 3',5'-bismonophosphate(4-)  (cytoplasm)
   Genes: HGNC:11377 or HGNC:11453 or HGNC:11455

2. testicular 17-beta-hydroxysteroid dehydrogenase (HSD17B1), EC 1.1.1.51, 1.1.1.62
   Estrone cytosol + proton + NADPH(4-) ⇌ 17beta-estradiol + NADP(3-)  (cytoplasm)
   Genes: HGNC:3554 or HGNC:5210

3. UDP-glucuronosyltransferase 1-10 precursor, microsomal (UGT1A10r), EC 2.4.1.17
   bilirubin(2-) + 2 proton + UDP-alpha-D-glucuronate(3-) ⇌ mono(glucosyluronic acid)bilirubin(2-) + UDP(3-)  (endoplasmic reticulum)
   Genes: HGNC:12540

4. Dehydroepiandrosterone sulfotransferase (DHEASULT), EC 2.8.2.15, 2.8.2.2
   dehydroepiandrosterone + 3'-phosphonato-5'-adenylyl sulfate(4-) → dehydroepiandrosterone sulfate(1-) + proton + adenosine 3',5'-bismonophosphate(4-)  (cytoplasm)
   Genes: HGNC:11377 or HGNC:11455 or HGNC:11458

5. Steryl-sulfatase (STS1), EC 3.1.6.2
   dehydroepiandrosterone sulfate(1-) + water → dehydroepiandrosterone + proton + sulfate  (cytoplasm)
   Genes: HGNC:11425

6. 17-beta-hydroxysteroid dehydrogenase (HSD17B2r), EC 1.1.1.51
   androst-4-ene-3,17-dione + proton + NADH(2-) → NAD(1-) + testosterone  (endoplasmic reticulum)
   Genes: HGNC:5211

7. 3 beta-hydroxysteroid dehydrogenase/delta 5-->4-isomerase type I (HSD3B12r), EC 5.3.3.1
   dehydroepiandrosterone + NAD(1-) → androst-4-ene-3,17-dione + proton + NADH(2-)  (endoplasmic reticulum)
   Genes: HGNC:5218

Genes: HGNC:11377, HGNC:11455, HGNC:11458, HGNC:11453, HGNC:3554, HGNC:5210, HGNC:5211, HGNC:5218, HGNC:11425, HGNC:12540